One subsystem of Stanieria-Cyanosphaera (paromita98/RECONSTRUCTION-OF-GENOME-SCALE-METABOLIC-MODEL), a genome-scale metabolic model of Stanieria cyanosphaera: 7 reactions.

reaction | equation | compartment | EC | gene rule | PMID
Cytidine aminohydrolase | H2O + H+ + Cytidine → NH3 + Uridine | cytosol | 3.5.4.5, 3.5.4.14 | - | -
Uridine:phosphate alpha-D-ribosyltransferase | Phosphate + Uridine ⇌ Uracil + Ribose 1-phosphate | cytosol | 2.4.2.2, 2.4.2.3 | - | -
deoxyuridine:orthophosphate 2-deoxy-D-ribosyltransferase | Phosphate + Deoxyuridine ⇌ Uracil + deoxyribose-1-phosphate | cytosol | 2.4.2.1 | - | -
Deoxyguanosine:orthophosphate ribosyltransferase | Phosphate + Deoxyguanosine ⇌ Guanine + deoxyribose-1-phosphate | cytosol | 2.4.2.1 | - | -
Deoxyinosine:orthophosphate ribosyltransferase | Phosphate + Deoxyinosine ⇌ HYXN + deoxyribose-1-phosphate | cytosol | 2.4.2.1 | - | -
Deoxycytidine aminohydrolase | H2O + H+ + Deoxycytidine → NH3 + Deoxyuridine | cytosol | 3.5.4.5, 3.5.4.14 | - | -
5'-deoxy-5-fluorocytidine aminohydrolase | H2O + H+ + 5'-Deoxy-5-fluorocytidine → NH3 + Doxifluridine | cytosol | 3.5.4.5, 3.5.4.14 | - | -

Subsystem: pyrimidine deoxyribonucleosides degradation